Pathway: Glycine, serine and threonine metabolism - Escherichia coli SMS-3-5 (environmental)
KEGG pathway ecm00260
Organism: Escherichia coli SMS-3-5 (environmental) (Prokaryotes > Bacteria > Enterobacteria > Escherichia)
Genes are placed on KEGG's reference pathway by orthology. The organism may not use every step.
Class: Metabolism > Amino acid metabolism

Threonine biosynthesis, aspartate => homoserine => threonine (module M00018, complete in this genome):
Step 1: L-Aspartate => 4-Phospho-L-aspartate. ATP + L-Aspartate <=> ADP + 4-Phospho-L-aspartate (R00480, EC 2.7.2.4). Catalysed by aspartate kinase: lysC (EcSMS35_4485); bifunctional aspartokinase / homoserine dehydrogenase 1: thrA (EcSMS35_0001); bifunctional aspartokinase / homoserine dehydrogenase 2: metL (EcSMS35_4382).
Step 2: 4-Phospho-L-aspartate => L-Aspartate 4-semialdehyde. L-Aspartate 4-semialdehyde + Orthophosphate + NADP+ <=> 4-Phospho-L-aspartate + NADPH + H+ (R02291, EC 1.2.1.11). Catalysed by aspartate-semialdehyde dehydrogenase: asd (EcSMS35_3715).
Step 3: L-Aspartate 4-semialdehyde <=> L-Homoserine. L-Homoserine + NAD+ <=> L-Aspartate 4-semialdehyde + NADH + H+ (R01773, EC 1.1.1.3). Catalysed by bifunctional aspartokinase / homoserine dehydrogenase 1: thrA; bifunctional aspartokinase / homoserine dehydrogenase 2: metL. Alternatively: L-Homoserine + NADP+ <=> L-Aspartate 4-semialdehyde + NADPH + H+ (R01775, EC 1.1.1.3). Catalysed by bifunctional aspartokinase / homoserine dehydrogenase 1: thrA; bifunctional aspartokinase / homoserine dehydrogenase 2: metL.
Step 4: L-Homoserine => O-Phospho-L-homoserine. ATP + L-Homoserine <=> ADP + O-Phospho-L-homoserine (R01771, EC 2.7.1.39). Catalysed by homoserine kinase: thrB (EcSMS35_0002).
Step 5: O-Phospho-L-homoserine => L-Threonine. O-Phospho-L-homoserine + H2O <=> L-Threonine + Orthophosphate (R01466, EC 4.2.3.1). Catalysed by threonine synthase: thrC (EcSMS35_0003).

Serine biosynthesis, glycerate-3P => serine (module M00020, complete in this genome):
Step 1: 3-Phospho-D-glycerate <=> 3-Phosphonooxypyruvate. 3-Phospho-D-glycerate + NAD+ <=> 3-Phosphonooxypyruvate + NADH + H+ (R01513, EC 1.1.1.95). Catalysed by D-3-phosphoglycerate dehydrogenase / 2-oxoglutarate reductase: serA (EcSMS35_3046), EcSMS35_2958.
Step 2: 3-Phosphonooxypyruvate <=> O-Phospho-L-serine. O-Phospho-L-serine + 2-Oxoglutarate <=> 3-Phosphonooxypyruvate + L-Glutamate (R04173, EC 2.6.1.52). Catalysed by phosphoserine aminotransferase: serC (EcSMS35_2214).
Step 3: O-Phospho-L-serine => L-Serine. O-Phospho-L-serine + H2O <=> L-Serine + Orthophosphate (R00582, EC 3.1.3.3). Catalysed by phosphoserine phosphatase: serB (EcSMS35_4937).

Betaine biosynthesis, choline => betaine (module M00555, complete in this genome):
Step 1: Choline => Betaine aldehyde. Choline + Acceptor <=> Betaine aldehyde + Reduced acceptor (R01025, EC 1.1.99.1). Catalysed by choline dehydrogenase: betA (EcSMS35_0342).
Step 2: Betaine aldehyde => Betaine. Betaine aldehyde + NAD+ + H2O <=> Betaine + NADH + 2 H+ (R02565, EC 1.2.1.8). Catalysed by betaine-aldehyde dehydrogenase: betB (EcSMS35_0343). Alternatively: Betaine aldehyde + NADP+ + H2O <=> Betaine + NADPH + 2 H+ (R02566, EC 1.2.1.8). Catalysed by betaine-aldehyde dehydrogenase: betB.

Glycine cleavage system (module M00621, complete in this genome):
Step 1: Glycine + Lipoylprotein <=> [Protein]-S8-aminomethyldihydrolipoyllysine + CO2 (R03425, EC 1.4.4.2). Catalysed by glycine cleavage system P protein (glycine dehydrogenase): gcvP (EcSMS35_3035).
Step 2: [Protein]-S8-aminomethyldihydrolipoyllysine + Tetrahydrofolate <=> Dihydrolipoylprotein + 5,10-Methylenetetrahydrofolate + Ammonia (R04125, EC 2.1.2.10). Catalysed by glycine cleavage system T protein (aminomethyltransferase): gcvT (EcSMS35_3037).
Step 3: Dihydrolipoylprotein => Lipoylprotein. Dihydrolipoylprotein + NAD+ <=> Lipoylprotein + NADH + H+ (R03815, EC 1.8.1.4). Catalysed by dihydrolipoyl dehydrogenase: lpdA (EcSMS35_0126).
Step 4: From the substrate of step 2: Glycine + Tetrahydrofolate => Ammonia + 5,10-Methylenetetrahydrofolate. Glycine + Tetrahydrofolate + NAD+ <=> 5,10-Methylenetetrahydrofolate + Ammonia + CO2 + NADH + H+ (R01221, EC 1.4.1.27). Catalysed by glycine cleavage system P protein (glycine dehydrogenase): gcvP; dihydrolipoyl dehydrogenase: lpdA; glycine cleavage system T protein (aminomethyltransferase): gcvT; glycine cleavage system H protein: gcvH (EcSMS35_3036).

Further reactions:
- Glycine <=> L-Serine. 5,10-Methylenetetrahydrofolate + Glycine + H2O <=> Tetrahydrofolate + L-Serine (R00945, EC 2.1.2.1). Catalysed by glycine hydroxymethyltransferase: glyA (EcSMS35_2704).
- L-Serine => Pyruvate. L-Serine <=> Pyruvate + Ammonia (R00220, EC 4.3.1.17, 4.3.1.19). Catalysed by L-serine dehydratase: sdaA (EcSMS35_1374), tdcG (EcSMS35_3408), sdaB (EcSMS35_2937); threonine dehydratase: ilvA (EcSMS35_4139), tdcB (EcSMS35_3413).
- L-Threonine <=> Glycine. L-Threonine <=> Glycine + Acetaldehyde (R00751, EC 4.1.2.48). Catalysed by threonine aldolase: ltaE (EcSMS35_0899).
- Glycine <=> L-2-Amino-3-oxobutanoic acid. Acetyl-CoA + Glycine <=> CoA + L-2-Amino-3-oxobutanoic acid (R00371, EC 2.3.1.29). Catalysed by glycine C-acetyltransferase: kbl (EcSMS35_3954).
- Glycine <=> L-Allothreonine. L-Allothreonine <=> Glycine + Acetaldehyde (R06171, EC 4.1.2.48). Catalysed by threonine aldolase: ltaE.
- L-Allothreonine => L-2-Amino-3-oxobutanoic acid. L-Allothreonine + NADP+ <=> L-2-Amino-3-oxobutanoic acid + NADPH + H+ (R10851, EC 1.1.1.381). Catalysed by 3-hydroxy acid dehydrogenase / malonic semialdehyde reductase: EcSMS35_1626.
- L-Threonine => 2-Oxobutanoate. L-Threonine <=> 2-Oxobutanoate + Ammonia (R00996, EC 4.3.1.19). Catalysed by threonine dehydratase: ilvA, tdcB.
- L-Threonine => L-2-Amino-3-oxobutanoic acid. L-Threonine + NAD+ <=> L-2-Amino-3-oxobutanoic acid + NADH + H+ (R01465, EC 1.1.1.103). Catalysed by threonine 3-dehydrogenase: tdh (EcSMS35_3953).
- L-Serine <=> D-Serine (R00589, EC 5.1.1.10). Catalysed by amino-acid racemase: EcSMS35_2987.
- D-Serine <=> Pyruvate. D-Serine <=> Pyruvate + Ammonia (R00221, EC 4.3.1.18). Catalysed by D-serine dehydratase: dsdA (EcSMS35_2516), EcSMS35_4895.
- L-Serine => Phosphatidylserine. CDP-diacylglycerol + L-Serine <=> CMP + Phosphatidylserine (R01800, EC 2.7.8.8). Catalysed by CDP-diacylglycerol---serine O-phosphatidyltransferase: pssA (EcSMS35_2738).
- L-Serine => L-Tryptophan. L-Serine + Indoleglycerol phosphate <=> L-Tryptophan + D-Glyceraldehyde 3-phosphate + H2O (R02722, EC 4.2.1.20). Catalysed by tryptophan synthase alpha chain: trpA (EcSMS35_1872); tryptophan synthase beta chain: trpB (EcSMS35_1871).
- D-Glycerate <=> Hydroxypyruvate. D-Glycerate + NAD+ <=> Hydroxypyruvate + NADH + H+ (R01388, EC 1.1.1.81). Catalysed by glyoxylate/hydroxypyruvate/2-ketogluconate reductase: tkrA (EcSMS35_3874); glyoxylate/hydroxypyruvate reductase: EcSMS35_2100.
- D-Glycerate <=> Hydroxypyruvate. D-Glycerate + NADP+ <=> Hydroxypyruvate + NADPH + H+ (R01392, EC 1.1.1.79, 1.1.1.81). Catalysed by glyoxylate/hydroxypyruvate/2-ketogluconate reductase: tkrA; glyoxylate/hydroxypyruvate reductase: EcSMS35_2100.
- D-Glycerate => 2-Phospho-D-glycerate. D-Glycerate + ATP <=> 2-Phospho-D-glycerate + ADP (R08572, EC 2.7.1.165). Catalysed by glycerate 2-kinase: garK (EcSMS35_3419), EcSMS35_0559, gcxK (EcSMS35_4863).
- 2-Phospho-D-glycerate <=> 3-Phospho-D-glycerate (R01518, EC 5.4.2.11, 5.4.2.12). Catalysed by 2,3-bisphosphoglycerate-dependent phosphoglycerate mutase: gpmA (EcSMS35_0778); 2,3-bisphosphoglycerate-independent phosphoglycerate mutase: gpmI (EcSMS35_3949); 2,3-bisphosphoglycerate-dependent phosphoglycerate mutase: EcSMS35_4947.

Modules complete in this genome:
- Serine biosynthesis, glycerate-3P => serine (M00020)
- Threonine biosynthesis, aspartate => homoserine => threonine (M00018)
- Betaine biosynthesis, choline => betaine (M00555)
- Glycine cleavage system (M00621)
